One subsystem of Path2Models BMID000000140927, a genome-scale metabolic model of Streptococcus pyogenes serotype M2 (strain MGAS10270): 1 reaction and 1 gene.
The model assigns no subsystems; reactions are grouped by the KEGG pathway of their KEGG reaction, so a group may be only a fragment of its pathway. Arrows are two-way because the pipeline did not curate directions.

- H2O + hydrogen phosphonatoacetate(2-) <=> H(+) + acetate + phosphate in the intracellular. Phosphonoacetate phosphonohydrolase (EC 3.11.1.2), encoded by MGAS10270_Spy1099.

Subsystem: Phosphonate and phosphinate metabolism